Lactobacillus plantarum subsp. plantarum P-8 (Tjmoutinho/Lactobacillus): Purine metabolism
Organism: Lactiplantibacillus plantarum subsp. plantarum
46 reactions and 39 genes.
The model file names no subsystems; reactions are grouped by the subsystem or pathway that their identifiers have in BiGG, VMH, KEGG or MetaCyc, so a group may be only a fragment of its pathway.

1. ATP phosphohydrolase (protein-secreting), EC 3.6.1.15, 3.6.1.3, 3.6.1.5
   H2O + ATP → ADP + Phosphate + H+  (cytosol)
   Genes: 767468__SBML_DOT0SBML_DOT__peg_._341 or 767468__SBML_DOT0SBML_DOT__peg_._690

2. ATP:adenylylsulfate 3'-phosphotransferase, EC 2.7.1.25
   ATP + APS ⇌ ADP + 3-phosphoadenylylsulfate + H+  (cytosol)
   Genes: 767468__SBML_DOT0SBML_DOT__peg_._1046

3. guanosine-3',5'-bis(diphosphate) 3'-diphosphohydrolase, EC 3.1.7.2
   H2O + Guanosine 3',5'-bis(diphosphate) → PPi + GDP  (cytosol)
   Genes: 767468__SBML_DOT0SBML_DOT__peg_._1568

4. ATP:AMP phosphotransferase, EC 2.7.4.3
   ATP + AMP + H+ ⇌ 2 ADP  (cytosol)
   Genes: 767468__SBML_DOT0SBML_DOT__peg_._827

5. 2'-Deoxyguanosine 5'-triphosphate:oxydized-thioredoxin 2'-oxidoreductase, EC 1.17.4.2
   GTP + trdrd → H2O + dGTP + trdox  (cytosol)
   Genes: 767468__SBML_DOT0SBML_DOT__peg_._2400

6. ATP:dGDP phosphotransferase, EC 2.7.4.6
   ATP + dGDP ⇌ ADP + dGTP  (cytosol)
   Genes: 767468__SBML_DOT0SBML_DOT__peg_._214

7. ATP:deoxyguanosine 5'-phosphotransferase, EC 2.7.1.113
   ATP + Deoxyguanosine ⇌ ADP + H+ + dGMP  (cytosol)
   Genes: ((767468__SBML_DOT0SBML_DOT__peg_._1012 or 767468__SBML_DOT0SBML_DOT__peg_._793) and (767468__SBML_DOT0SBML_DOT__peg_._1012 or 767468__SBML_DOT0SBML_DOT__peg_._793)) or (767468__SBML_DOT0SBML_DOT__peg_._1012 or 767468__SBML_DOT0SBML_DOT__peg_._793)

8. ATP:(d)GMP phosphotransferase, EC 2.7.4.12, 2.7.4.8
   ATP + H+ + dGMP ⇌ ADP + dGDP  (cytosol)
   Genes: 767468__SBML_DOT0SBML_DOT__peg_._1227 or 767468__SBML_DOT0SBML_DOT__peg_._1227

9. Adenosine ribohydrolase, EC 3.2.2.1, 3.2.2.7, 3.2.2.8
   H2O + Adenosine ⇌ D-Ribose + Adenine  (cytosol)
   Genes: 767468__SBML_DOT0SBML_DOT__peg_._2134

10. Xanthosine ribohydrolase, EC 3.2.2.1, 3.2.2.8
   H2O + Xanthosine ⇌ D-Ribose + XAN  (cytosol)
   Genes: 767468__SBML_DOT0SBML_DOT__peg_._2134

11. Inosine ribohydrolase, EC 3.2.2.1, 3.2.2.2, 3.2.2.8
   H2O + Inosine ⇌ D-Ribose + HYXN  (cytosol)
   Genes: 767468__SBML_DOT0SBML_DOT__peg_._2134

12. Guanosine ribohydrolase, EC 3.2.2.1, 3.2.2.8
   H2O + Guanosine ⇌ D-Ribose + Guanine  (cytosol)
   Genes: 767468__SBML_DOT0SBML_DOT__peg_._2134

13. GMP:diphosphate 5-phospho-alpha-D-ribosyltransferase, EC 2.4.2.22, 2.4.2.7, 2.4.2.8
   PRPP + Guanine → PPi + H+ + GMP  (cytosol)
   Genes: 767468__SBML_DOT0SBML_DOT__peg_._435

14. inosine-5'-phosphate:NADP+ oxidoreductase (aminating), EC 1.6.6.8, 1.7.1.7
   NADPH + 2 H+ + GMP → NADP + NH3 + IMP  (cytosol)
   Genes: 767468__SBML_DOT0SBML_DOT__peg_._2669

15. IMP:L-aspartate ligase (GDP-forming), EC 6.3.4.4
   GTP + L-Aspartate + IMP → Phosphate + GDP + 2 H+ + Adenylosuccinate  (cytosol)
   Genes: 767468__SBML_DOT0SBML_DOT__peg_._2668

16. N6-(1,2-dicarboxyethyl)AMP AMP-lyase (fumarate-forming), EC 4.3.2.2
   Adenylosuccinate ⇌ AMP + Fumarate  (cytosol)
   Genes: 767468__SBML_DOT0SBML_DOT__peg_._2667 or 767468__SBML_DOT0SBML_DOT__peg_._2667

17. 1-(5'-Phosphoribosyl)-5-amino-4-(N-succinocarboxamide)-imidazole AMP-lyase, EC 4.3.2.2
   SAICAR ⇌ H+ + Fumarate + AICAR  (cytosol)
   Genes: 767468__SBML_DOT0SBML_DOT__peg_._2667 or 767468__SBML_DOT0SBML_DOT__peg_._2667

18. 10-Formyltetrahydrofolate:5'-phosphoribosyl-5-amino-4-imidazolecarboxamide formyltransferase, EC 2.1.2.3
   10-Formyltetrahydrofolate + AICAR ⇌ Tetrahydrofolate + FAICAR  (cytosol)
   Genes: 767468__SBML_DOT0SBML_DOT__peg_._2226 and 767468__SBML_DOT0SBML_DOT__peg_._2226

19. 10-Formyltetrahydrofolate:5'-phosphoribosylglycinamide formyltransferase, EC 2.1.2.2
   10-Formyltetrahydrofolate + GAR ⇌ H+ + Tetrahydrofolate + N-Formyl-GAR  (cytosol)
   Genes: 767468__SBML_DOT0SBML_DOT__peg_._2227 or 767468__SBML_DOT0SBML_DOT__peg_._2227

20. 5'-Phosphoribosylformylglycinamide:L-glutamine amido-ligase (ADP-forming), EC 6.3.5.3
   H2O + ATP + L-Glutamine + N-Formyl-GAR → ADP + Phosphate + L-Glutamate + H+ + 5'-Phosphoribosylformylglycinamidine  (cytosol)
   Genes: 767468__SBML_DOT0SBML_DOT__peg_._2230 and 767468__SBML_DOT0SBML_DOT__peg_._2231 and 767468__SBML_DOT0SBML_DOT__peg_._2232

21. 2-(Formamido)-N1-(5-phosphoribosyl)acetamidine cyclo-ligase (ADP-forming), EC 6.3.3.1
   ATP + 5'-Phosphoribosylformylglycinamidine ⇌ ADP + Phosphate + H+ + AIR  (cytosol)
   Genes: 767468__SBML_DOT0SBML_DOT__peg_._2228 or 767468__SBML_DOT0SBML_DOT__peg_._2228

22. IMP 1,2-hydrolase (decyclizing), EC 2.1.2.3, 3.5.4.10
   H2O + IMP ⇌ FAICAR  (cytosol)
   Genes: 767468__SBML_DOT0SBML_DOT__peg_._2226 and 767468__SBML_DOT0SBML_DOT__peg_._2226

23. IMP:NAD+ oxidoreductase, EC 1.1.1.205
   H2O + NAD + IMP ⇌ NADH + H+ + XMP  (cytosol)
   Genes: 767468__SBML_DOT0SBML_DOT__peg_._2597

24. ATP:GMP phosphotransferase, EC 2.7.4.8
   ATP + H+ + GMP ⇌ ADP + GDP  (cytosol)
   Genes: 767468__SBML_DOT0SBML_DOT__peg_._1227 or 767468__SBML_DOT0SBML_DOT__peg_._1227

25. IMP:diphosphate phospho-D-ribosyltransferase, EC 2.4.2.8
   PRPP + HYXN → PPi + H+ + IMP  (cytosol)
   Genes: 767468__SBML_DOT0SBML_DOT__peg_._435

26. XMP:pyrophosphate phosphoribosyltransferase, EC 2.4.2.22, 2.4.2.8
   PRPP + XAN → PPi + H+ + XMP  (cytosol)
   Genes: 767468__SBML_DOT0SBML_DOT__peg_._435 or 767468__SBML_DOT0SBML_DOT__peg_._898

27. Adenine aminohydrolase, EC 3.5.4.2
   H2O + H+ + Adenine → NH3 + HYXN  (cytosol)
   Genes: 767468__SBML_DOT0SBML_DOT__peg_._2716

28. AMP:diphosphate phospho-D-ribosyltransferase, EC 2.4.2.7, 2.4.2.8
   PRPP + Adenine → PPi + AMP + H+  (cytosol)
   Genes: 767468__SBML_DOT0SBML_DOT__peg_._1695 or 767468__SBML_DOT0SBML_DOT__peg_._980

29. 5-phosphoribosylamine:diphosphate phospho-alpha-D-ribosyltransferase (glutamate-amidating), EC 2.4.2.14
   H2O + L-Glutamine + PRPP → PPi + L-Glutamate + H+ + 5-Phosphoribosylamine  (cytosol)
   Genes: 767468__SBML_DOT0SBML_DOT__peg_._2229 or 767468__SBML_DOT0SBML_DOT__peg_._1263

30. 5-Phospho-D-ribosylamine:glycine ligase (ADP-forming), EC 6.3.4.13
   ATP + Glycine + 5-Phosphoribosylamine → ADP + Phosphate + H+ + GAR  (cytosol)
   Genes: 767468__SBML_DOT0SBML_DOT__peg_._2225

31. ATP:GDP phosphotransferase, EC 2.7.4.6
   ATP + GDP ⇌ ADP + GTP  (cytosol)
   Genes: 767468__SBML_DOT0SBML_DOT__peg_._214

32. 1-(5-Phosphoribosyl)-5-amino-4-carboxyimidazole:L-aspartate ligase (ADP-forming), EC 6.3.2.6
   ATP + L-Aspartate + 5'-Phosphoribosyl-4-carboxy-5-aminoimidazole → ADP + Phosphate + H+ + SAICAR  (cytosol)
   Genes: 767468__SBML_DOT0SBML_DOT__peg_._2233 or 767468__SBML_DOT0SBML_DOT__peg_._2228

33. ATP:IDP phosphotransferase, EC 2.7.4.6
   ATP + IDP ⇌ ADP + ITP  (cytosol)
   Genes: 767468__SBML_DOT0SBML_DOT__peg_._214

34. ADPribose ribophosphohydrolase, EC 3.6.1.-, 3.6.1.13, 3.6.1.21
   H2O + ADPribose → AMP + 2 H+ + ribose-5-phosphate  (cytosol)
   Genes: 767468__SBML_DOT0SBML_DOT__peg_._1781

35. ATP:deoxyadenosine 5'-phosphotransferase, EC 2.7.1.76
   ATP + Deoxyadenosine ⇌ ADP + H+ + dAMP  (cytosol)
   Genes: (767468__SBML_DOT0SBML_DOT__peg_._1012 or 767468__SBML_DOT0SBML_DOT__peg_._793) and (767468__SBML_DOT0SBML_DOT__peg_._1012 or 767468__SBML_DOT0SBML_DOT__peg_._793)

36. ATP:dAMP phosphotransferase, EC 2.7.4.11, 2.7.4.3
   ATP + H+ + dAMP ⇌ ADP + dADP  (cytosol)
   Genes: 767468__SBML_DOT0SBML_DOT__peg_._827

37. ATP:dADP phosphotransferase, EC 2.7.4.6
   ATP + dADP ⇌ ADP + dATP  (cytosol)
   Genes: 767468__SBML_DOT0SBML_DOT__peg_._214

38. 2'-Deoxyadenosine 5'-diphosphate:oxidized-thioredoxin 2'-oxidoreductase, EC 1.17.4.1
   ADP + trdrd → H2O + dADP + trdox  (cytosol)
   Genes: 767468__SBML_DOT0SBML_DOT__peg_._2188 and 767468__SBML_DOT0SBML_DOT__peg_._504 and 767468__SBML_DOT0SBML_DOT__peg_._505

39. ATP:GTP 3'-diphosphotransferase, EC 2.7.6.5
   ATP + GTP ⇌ AMP + 2 H+ + Guanosine 5'-triphosphate,3'-diphosphate  (cytosol)
   Genes: 767468__SBML_DOT0SBML_DOT__peg_._1568 or (767468__SBML_DOT0SBML_DOT__peg_._1816 or 767468__SBML_DOT0SBML_DOT__peg_._252)

40. 2',3'-Cyclic AMP 3'-nucleotidohydrolase, EC 3.1.4.16
   H2O + 2',3'-Cyclic AMP → H+ + 3'-AMP  (cytosol)
   Genes: 767468__SBML_DOT0SBML_DOT__peg_._2756

41. 2',3'-Cyclic GMP 3'-nucleotidohydrolase, EC 3.1.4.16
   H2O + 2',3'-Cyclic GMP → H+ + Gp  (cytosol)
   Genes: 767468__SBML_DOT0SBML_DOT__peg_._2756

42. ATP:adenosine 5'-phosphotransferase, EC 2.7.1.20, 2.7.1.74
   ATP + Adenosine ⇌ ADP + AMP + H+  (cytosol)
   Genes: 767468__SBML_DOT0SBML_DOT__peg_._1139

43. 2'-Deoxyguanosine 5'-diphosphate:oxidized-thioredoxin 2'-oxidoreductase, EC 1.17.4.1
   GDP + trdrd → H2O + dGDP + trdox  (cytosol)
   Genes: 767468__SBML_DOT0SBML_DOT__peg_._2188 and 767468__SBML_DOT0SBML_DOT__peg_._504 and 767468__SBML_DOT0SBML_DOT__peg_._505

44. 5-Hydroxyisourate amidohydrolase, EC 3.5.2.17
   H2O + 5-Hydroxyisourate → H+ + 5-Hydroxy-2-oxo-4-ureido-2,5-dihydro-1H-imidazole-5-carboxylate  (cytosol)
   Genes: 767468__SBML_DOT0SBML_DOT__peg_._2213

45. rxn04457
   5-Hydroxy-2-oxo-4-ureido-2,5-dihydro-1H-imidazole-5-carboxylate → CO2 + (R)-Allantoin  (cytosol)

46. 2'-Deoxyadenosine 5'-triphosphate:oxydized-thioredoxin 2'-oxidoreductase, EC 1.17.4.2
   ATP + trdrd → H2O + dATP + trdox  (cytosol)
   Genes: 767468__SBML_DOT0SBML_DOT__peg_._2400

Genes: 767468__SBML_DOT0SBML_DOT__peg_._435, 767468__SBML_DOT0SBML_DOT__peg_._341, 767468__SBML_DOT0SBML_DOT__peg_._690, 767468__SBML_DOT0SBML_DOT__peg_._2667, 767468__SBML_DOT0SBML_DOT__peg_._1046, 767468__SBML_DOT0SBML_DOT__peg_._1568, 767468__SBML_DOT0SBML_DOT__peg_._2669, 767468__SBML_DOT0SBML_DOT__peg_._827, 767468__SBML_DOT0SBML_DOT__peg_._2716, 767468__SBML_DOT0SBML_DOT__peg_._2400, 767468__SBML_DOT0SBML_DOT__peg_._1012, 767468__SBML_DOT0SBML_DOT__peg_._793, 767468__SBML_DOT0SBML_DOT__peg_._2134, 767468__SBML_DOT0SBML_DOT__peg_._1695, 767468__SBML_DOT0SBML_DOT__peg_._980, 767468__SBML_DOT0SBML_DOT__peg_._2229, 767468__SBML_DOT0SBML_DOT__peg_._1263, 767468__SBML_DOT0SBML_DOT__peg_._214, 767468__SBML_DOT0SBML_DOT__peg_._2668, 767468__SBML_DOT0SBML_DOT__peg_._1227, 767468__SBML_DOT0SBML_DOT__peg_._2233, 767468__SBML_DOT0SBML_DOT__peg_._2228, 767468__SBML_DOT0SBML_DOT__peg_._898, 767468__SBML_DOT0SBML_DOT__peg_._2226, 767468__SBML_DOT0SBML_DOT__peg_._1781, 767468__SBML_DOT0SBML_DOT__peg_._2225, 767468__SBML_DOT0SBML_DOT__peg_._2188, 767468__SBML_DOT0SBML_DOT__peg_._504, 767468__SBML_DOT0SBML_DOT__peg_._505, 767468__SBML_DOT0SBML_DOT__peg_._1816, 767468__SBML_DOT0SBML_DOT__peg_._252, 767468__SBML_DOT0SBML_DOT__peg_._2756, 767468__SBML_DOT0SBML_DOT__peg_._2597, 767468__SBML_DOT0SBML_DOT__peg_._2230, 767468__SBML_DOT0SBML_DOT__peg_._2231, 767468__SBML_DOT0SBML_DOT__peg_._2232, 767468__SBML_DOT0SBML_DOT__peg_._1139, 767468__SBML_DOT0SBML_DOT__peg_._2213, 767468__SBML_DOT0SBML_DOT__peg_._2227